Gut microbiome atlas model msp_0041: Arginine and proline metabolism
Organism: Prevotella copri 1 (metagenomic species pangenome msp_0041)
27 reactions.
The model file names no subsystems; reactions are grouped by the subsystem or pathway that their identifiers have in BiGG, VMH, KEGG or MetaCyc, so a group may be only a fragment of its pathway.

1. L-Glutamate 5-semialdehyde:NAD+ oxidoreductase, EC 1.5.1.12
   H2O + NAD + L-Glutamate5-semialdehyde -> NADH + L-Glutamate + 2 H+  (cytosol)

2. ATP:L-glutamate 5-phosphotransferase, EC 2.7.2.11
   ATP + L-Glutamate + H+ <-> ADP + L-Glutamyl 5-phosphate  (cytosol)

3. L-Glutamate-5-semialdehyde:NADP+ 5-oxidoreductase (phosphorylationg), EC 1.2.1.41
   NADP + Phosphate + L-Glutamate5-semialdehyde <-> NADPH + L-Glutamyl 5-phosphate  (cytosol)

4. putrescine:2-oxoglutarate aminotransferase, EC 2.6.1.29, 2.6.1.82
   2-Oxoglutarate + Putrescine <-> L-Glutamate + 4-Aminobutanal  (cytosol)

5. N2-Acetyl-L-ornithine:2-oxoglutarate aminotransferase, EC 2.6.1.11
   2-Oxoglutarate + N-Acetylornithine <-> L-Glutamate + 2-Acetamido-5-oxopentanoate  (cytosol)

6. N-Acetyl-L-glutamate-5-semialdehyde:NADP+ 5-oxidoreductase, EC 1.2.1.38
   NADP + Phosphate + 2-Acetamido-5-oxopentanoate <-> NADPH + n-acetylglutamyl-phosphate  (cytosol)

7. ATP:N-acetyl-L-glutamate 5-phosphotransferase, EC 2.7.2.8
   ATP + H+ + N-Acetyl-L-glutamate <-> ADP + n-acetylglutamyl-phosphate  (cytosol)

8. 4-aminobutanal:NAD+ 1-oxidoreductase, EC 1.2.1.19, 1.2.1.3
   H2O + NAD + 4-Aminobutanal -> NADH + 2 H+ + GABA  (cytosol)

9. L-Histidine:4-aminobutanoate ligase (AMP-forming), EC 6.3.2.11
   ATP + L-Histidine + GABA -> PPi + AMP + Homocarnosine  (cytosol)

10. L-Arginine iminohydrolase, EC 3.5.3.6
   H2O + L-Arginine -> NH3 + Citrulline  (cytosol)

11. L-Arginine carboxy-lyase, EC 4.1.1.19
   L-Arginine + H+ -> CO2 + Agmatine  (cytosol)

12. Agmatine iminohydrolase, EC 3.5.3.12
   H2O + Agmatine -> NH3 + N-Carbamoylputrescine  (cytosol)

13. N-Carbamoylputrescine amidohydrolase, EC 3.5.1.53
   H2O + 2 H+ + N-Carbamoylputrescine -> CO2 + NH3 + Putrescine  (cytosol)

14. Acetyl-CoA:alkane-alpha,omega-diamine N-acetyltransferase, EC 2.3.1.57
   Acetyl-CoA + Putrescine -> CoA + H+ + N-Acetylputrescine  (cytosol)

15. N2-Acetyl-L-ornithine amidohydrolase, EC 3.5.1.14, 3.5.1.16
   H2O + N-Acetylornithine -> Acetate + Ornithine  (cytosol)

16. L-Ornithine carboxy-lyase, EC 4.1.1.17
   Ornithine + H+ -> CO2 + Putrescine  (cytosol)

17. L-Proline:NAD+ 5-oxidoreductase, EC 1.5.1.2
   NAD + L-Proline <-> NADH + H+ + 1-Pyrroline-5-carboxylate  (cytosol)

18. L-Proline:NADP+ 5-oxidoreductase, EC 1.5.1.2
   NADP + L-Proline <-> NADPH + H+ + 1-Pyrroline-5-carboxylate  (cytosol)

19. Creatinine amidohydrolase, EC 3.5.2.10
   H2O + Creatinine -> Creatine  (cytosol)

20. Creatinine iminohydrolase, EC 3.5.4.21
   H2O + H+ + Creatinine -> NH3 + N-Methylhydantoin  (cytosol)

21. trans-4-Hydroxy-L-proline:NAD+ 5-oxidoreductase, EC 1.5.1.2, 1.5.1.12
   NAD + trans-4-Hydroxy-L-proline <-> NADH + H+ + 3-Hydroxy-L-1-pyrroline-5-carboxylate  (cytosol)

22. trans-4-Hydroxy-L-proline:NADP+ 5-oxidoreductase, EC 1.5.1.2, 1.5.1.12
   NADP + trans-4-Hydroxy-L-proline <-> NADPH + H+ + 3-Hydroxy-L-1-pyrroline-5-carboxylate  (cytosol)

23. L-erythro-4-Hydroxyglutamate:NAD+ oxidoreductase, EC 1.5.1.12, 1.5.99.8
   H2O + NAD + L-4-Hydroxyglutamatesemialdehyde -> NADH + 2 H+ + 4-Hydroxy-L-glutamate  (cytosol)

24. L-1-Pyrroline-3-hydroxy-5-carboxylate:NAD+ oxidoreductase, EC 1.5.1.12
   NADH + H+ + 4-Hydroxy-L-glutamate -> 2 H2O + NAD + 3-Hydroxy-L-1-pyrroline-5-carboxylate  (cytosol)

25. L-1-Pyrroline-3-hydroxy-5-carboxylate:NADP+ oxidoreductase, EC 1.5.1.12
   NADPH + H+ + 4-Hydroxy-L-glutamate -> 2 H2O + NADP + 3-Hydroxy-L-1-pyrroline-5-carboxylate  (cytosol)

26. rxn05124, EC 1.4.3.-
   H2O + O2 + gamma-L-Glutamylputrescine -> NH3 + H2O2 + gamma-glutamyl-gamma-butyraldehyde  (cytosol)

27. carbamoyl-phosphate:N2-succinyl-L-ornithine carbamoyltransferase, EC 2.1.3.11
   Carbamoylphosphate + N2-Succinyl-L-ornithine <-> Phosphate + N-Succinyl-L-citrulline  (cytosol)